Biosynthesis of amino acids - Mycolicibacterium neoaurum VKM Ac-1815D
KEGG pathway mne01230
Organism: Mycolicibacterium neoaurum VKM Ac-1815D (Prokaryotes > Bacteria > Actinomycetota > Mycolicibacterium)
Genes are placed on KEGG's reference pathway by orthology. The organism may not use every step.
Class: Pathway map

This map presents a modular architecture of the biosynthesis pathways of twenty amino acids, which may be viewed as consisting of the core part and its extensions. The core part is the KEGG module for conversion of three-carbon compounds from glyceraldehyde-3P to pyruvate, together with the pathways around serine and glycine. This KEGG module is the most conserved one in the KEGG MODULE database and is found in almost all the completely sequenced genomes. The extensions are the pathways containing the reaction modules RM001, RM033, RM032, and RM002 for biosynthesis of branched-chain amino acids (left) and basic amino acids (bottom), and the pathways for biosynthesis of histidine and aromatic amino acids (top right). It is interesting to note that the so-called essential amino acids that cannot be synthesized in human and other organisms generally appear in these extensions. Furthermore, the bottom extension of basic amino acids appears to be most divergent containing multiple pathways for lysine biosynthesis and multiple gene sets for arginine biosynthesis.

Valine/isoleucine biosynthesis, pyruvate => valine / 2-oxobutanoate => isoleucine (module M00019, complete in this genome)
1) Pyruvate => (S)-2-Acetolactate. (S)-2-Acetolactate + CO2 <=> 2 Pyruvate (R00226, EC 2.2.1.6). Catalysed by acetolactate synthase I/II/III large subunit: D174_10605, D174_18395; acetolactate synthase I/III small subunit: D174_10610.
2) (S)-2-Acetolactate <=> 3-Hydroxy-3-methyl-2-oxobutanoic acid (R05071, EC 1.1.1.86). Catalysed by ketol-acid reductoisomerase: D174_10615.
3) 3-Hydroxy-3-methyl-2-oxobutanoic acid => (R)-2,3-Dihydroxy-3-methylbutanoate. (R)-2,3-Dihydroxy-3-methylbutanoate + NADP+ <=> 3-Hydroxy-3-methyl-2-oxobutanoic acid + NADPH + H+ (R04440, EC 1.1.1.86). Catalysed by ketol-acid reductoisomerase: D174_10615.
  Alternative to steps 2-3: (S)-2-Acetolactate => (R)-2,3-Dihydroxy-3-methylbutanoate. (R)-2,3-Dihydroxy-3-methylbutanoate + NADP+ <=> (S)-2-Acetolactate + NADPH + H+ (R04439, EC 1.1.1.86). Catalysed by ketol-acid reductoisomerase: D174_10615.
4) (R)-2,3-Dihydroxy-3-methylbutanoate => 3-Methyl-2-oxobutanoic acid. (R)-2,3-Dihydroxy-3-methylbutanoate <=> 3-Methyl-2-oxobutanoic acid + H2O (R04441, EC 4.2.1.9). Catalysed by dihydroxy-acid dehydratase: D174_01460, D174_14040.
5) 3-Methyl-2-oxobutanoic acid <=> L-Valine. L-Valine + 2-Oxoglutarate <=> 3-Methyl-2-oxobutanoic acid + L-Glutamate (R01214, EC 2.6.1.42). Catalysed by branched-chain amino acid aminotransferase: D174_04695, D174_18040.
6) New starting compound: 2-Oxobutanoate => (S)-2-Aceto-2-hydroxybutanoate. Pyruvate + 2-Oxobutanoate <=> (S)-2-Aceto-2-hydroxybutanoate + CO2 (R08648, EC 2.2.1.6). Catalysed by acetolactate synthase I/II/III large subunit: D174_10605, D174_18395; acetolactate synthase I/III small subunit: D174_10610.
7) (S)-2-Aceto-2-hydroxybutanoate <=> (R)-3-Hydroxy-3-methyl-2-oxopentanoate (R05069, EC 1.1.1.86). Catalysed by ketol-acid reductoisomerase: D174_10615.
8) (R)-3-Hydroxy-3-methyl-2-oxopentanoate => (R)-2,3-Dihydroxy-3-methylpentanoate. (R)-2,3-Dihydroxy-3-methylpentanoate + NADP+ <=> (R)-3-Hydroxy-3-methyl-2-oxopentanoate + NADPH + H+ (R05068, EC 1.1.1.86). Catalysed by ketol-acid reductoisomerase: D174_10615.
9) (R)-2,3-Dihydroxy-3-methylpentanoate => (S)-3-Methyl-2-oxopentanoic acid. (R)-2,3-Dihydroxy-3-methylpentanoate <=> (S)-3-Methyl-2-oxopentanoic acid + H2O (R05070, EC 4.2.1.9). Catalysed by dihydroxy-acid dehydratase: D174_01460, D174_14040.
10) (S)-3-Methyl-2-oxopentanoic acid <=> L-Isoleucine. L-Isoleucine + 2-Oxoglutarate <=> (S)-3-Methyl-2-oxopentanoic acid + L-Glutamate (R02199, EC 2.6.1.42). Catalysed by branched-chain amino acid aminotransferase: D174_04695, D174_18040.

Lysine biosynthesis, succinyl-DAP pathway, aspartate => lysine (module M00016, complete in this genome)
1) L-Aspartate => 4-Phospho-L-aspartate. ATP + L-Aspartate <=> ADP + 4-Phospho-L-aspartate (R00480, EC 2.7.2.4). Catalysed by aspartate kinase: D174_25605.
2) 4-Phospho-L-aspartate => L-Aspartate 4-semialdehyde. L-Aspartate 4-semialdehyde + Orthophosphate + NADP+ <=> 4-Phospho-L-aspartate + NADPH + H+ (R02291, EC 1.2.1.11). Catalysed by aspartate-semialdehyde dehydrogenase: D174_25600.
3) L-Aspartate 4-semialdehyde => (2S,4S)-4-Hydroxy-2,3,4,5-tetrahydrodipicolinate. L-Aspartate 4-semialdehyde + Pyruvate <=> (2S,4S)-4-Hydroxy-2,3,4,5-tetrahydrodipicolinate + H2O (R10147, EC 4.3.3.7). Catalysed by 4-hydroxy-tetrahydrodipicolinate synthase: D174_06020, D174_11740.
4) (2S,4S)-4-Hydroxy-2,3,4,5-tetrahydrodipicolinate => 2,3,4,5-Tetrahydrodipicolinate. 2,3,4,5-Tetrahydrodipicolinate + NAD+ + H2O <=> (2S,4S)-4-Hydroxy-2,3,4,5-tetrahydrodipicolinate + NADH + H+ (R04198, EC 1.17.1.8). Catalysed by 4-hydroxy-tetrahydrodipicolinate reductase: D174_11660, D174_22330. Alternatively: 2,3,4,5-Tetrahydrodipicolinate + NADP+ + H2O <=> (2S,4S)-4-Hydroxy-2,3,4,5-tetrahydrodipicolinate + NADPH + H+ (R04199, EC 1.17.1.8). Catalysed by 4-hydroxy-tetrahydrodipicolinate reductase: D174_11660, D174_22330.
5) 2,3,4,5-Tetrahydrodipicolinate => N-Succinyl-2-L-amino-6-oxoheptanedioate. Succinyl-CoA + 2,3,4,5-Tetrahydrodipicolinate + H2O <=> CoA + N-Succinyl-2-L-amino-6-oxoheptanedioate (R04365, EC 2.3.1.117). Catalysed by 2,3,4,5-tetrahydropyridine-2,6-dicarboxylate N-succinyltransferase: D174_20835.
6) N-Succinyl-2-L-amino-6-oxoheptanedioate => N-Succinyl-LL-2,6-diaminoheptanedioate. N-Succinyl-LL-2,6-diaminoheptanedioate + 2-Oxoglutarate <=> N-Succinyl-2-L-amino-6-oxoheptanedioate + L-Glutamate (R04475, EC 2.6.1.17). Catalysed by acetylornithine/N-succinyldiaminopimelate aminotransferase: D174_17215; N-succinyldiaminopimelate aminotransferase: D174_23375.
7) N-Succinyl-LL-2,6-diaminoheptanedioate => LL-2,6-Diaminoheptanedioate. N-Succinyl-LL-2,6-diaminoheptanedioate + H2O <=> Succinate + LL-2,6-Diaminoheptanedioate (R02734, EC 3.5.1.18). Catalysed by succinyl-diaminopimelate desuccinylase: D174_20830.
8) LL-2,6-Diaminoheptanedioate <=> meso-2,6-Diaminoheptanedioate (R02735, EC 5.1.1.7). Catalysed by diaminopimelate epimerase: D174_11910.
9) meso-2,6-Diaminoheptanedioate => L-Lysine. meso-2,6-Diaminoheptanedioate <=> L-Lysine + CO2 (R00451, EC 4.1.1.20). Catalysed by diaminopimelate decarboxylase: D174_02515, D174_20275.

Histidine biosynthesis, PRPP => histidine (module M00026, complete in this genome)
1) 5-Phospho-alpha-D-ribose 1-diphosphate => 1-(5-Phospho-D-ribosyl)-ATP. 1-(5-Phospho-D-ribosyl)-ATP + Diphosphate <=> ATP + 5-Phospho-alpha-D-ribose 1-diphosphate (R01071, EC 2.4.2.17). Catalysed by ATP phosphoribosyltransferase: D174_14160.
2) 1-(5-Phospho-D-ribosyl)-ATP => Phosphoribosyl-AMP. 1-(5-Phospho-D-ribosyl)-ATP + H2O <=> Phosphoribosyl-AMP + Diphosphate (R04035, EC 3.6.1.31). Catalysed by phosphoribosyl-ATP pyrophosphohydrolase: hisE (D174_14155).
3) Phosphoribosyl-AMP => 5-(5-Phospho-D-ribosylaminoformimino)-1-(5-phosphoribosyl)-imidazole-4-carboxamide. Phosphoribosyl-AMP + H2O <=> 5-(5-Phospho-D-ribosylaminoformimino)-1-(5-phosphoribosyl)-imidazole-4-carboxamide (R04037, EC 3.5.4.19). Catalysed by phosphoribosyl-AMP cyclohydrolase: D174_13940.
4) 5-(5-Phospho-D-ribosylaminoformimino)-1-(5-phosphoribosyl)-imidazole-4-carboxamide <=> N-(5'-Phospho-D-1'-ribulosylformimino)-5-amino-1-(5''-phospho-D-ribosyl)-4-imidazolecarboxamide (R04640, EC 5.3.1.16). Catalysed by phosphoribosyl isomerase A: D174_13925.
5) N-(5'-Phospho-D-1'-ribulosylformimino)-5-amino-1-(5''-phospho-D-ribosyl)-4-imidazolecarboxamide => D-erythro-1-(Imidazol-4-yl)glycerol 3-phosphate. N-(5'-Phospho-D-1'-ribulosylformimino)-5-amino-1-(5''-phospho-D-ribosyl)-4-imidazolecarboxamide + L-Glutamine <=> D-erythro-1-(Imidazol-4-yl)glycerol 3-phosphate + 1-(5'-Phosphoribosyl)-5-amino-4-imidazolecarboxamide + L-Glutamate (R04558, EC 4.3.2.10). Catalysed by imidazole glycerol-phosphate synthase subunit HisF: D174_13935; imidazole glycerol-phosphate synthase subunit HisH: D174_13920.
6) D-erythro-1-(Imidazol-4-yl)glycerol 3-phosphate => 3-(Imidazol-4-yl)-2-oxopropyl phosphate. D-erythro-1-(Imidazol-4-yl)glycerol 3-phosphate <=> 3-(Imidazol-4-yl)-2-oxopropyl phosphate + H2O (R03457, EC 4.2.1.19). Catalysed by imidazoleglycerol-phosphate dehydratase: D174_13915.
7) 3-(Imidazol-4-yl)-2-oxopropyl phosphate => L-Histidinol phosphate. L-Histidinol phosphate + 2-Oxoglutarate <=> 3-(Imidazol-4-yl)-2-oxopropyl phosphate + L-Glutamate (R03243, EC 2.6.1.9). Catalysed by histidinol-phosphate aminotransferase: D174_00230, D174_13910, D174_18205.
8) L-Histidinol phosphate => L-Histidinol. L-Histidinol phosphate + H2O <=> L-Histidinol + Orthophosphate (R03013, EC 3.1.3.15). Catalysed by histidinol-phosphatase: D174_09605.
9) L-Histidinol => L-Histidinal. L-Histidinol + NAD+ <=> L-Histidinal + NADH + H+ (R03012, EC 1.1.1.23). Catalysed by histidinol dehydrogenase: D174_13905.
10) L-Histidinal => L-Histidine. L-Histidinal + H2O + NAD+ <=> L-Histidine + NADH + H+ (R01163, EC 1.1.1.23). Catalysed by histidinol dehydrogenase: D174_13905.

Shikimate pathway, phosphoenolpyruvate + erythrose-4P => chorismate (module M00022, complete in this genome)
1) Phosphoenolpyruvate + D-Erythrose 4-phosphate => 2-Dehydro-3-deoxy-D-arabino-heptonate 7-phosphate. Phosphoenolpyruvate + D-Erythrose 4-phosphate + H2O <=> 2-Dehydro-3-deoxy-D-arabino-heptonate 7-phosphate + Orthophosphate (R01826, EC 2.5.1.54). Catalysed by 3-deoxy-7-phosphoheptulonate synthase: D174_12260, D174_17860.
2) 2-Dehydro-3-deoxy-D-arabino-heptonate 7-phosphate => 3-Dehydroquinate. 2-Dehydro-3-deoxy-D-arabino-heptonate 7-phosphate <=> 3-Dehydroquinate + Orthophosphate (R03083, EC 4.2.3.4). Catalysed by 3-dehydroquinate synthase: D174_12840.
3) 3-Dehydroquinate => 3-Dehydroshikimate. 3-Dehydroquinate <=> 3-Dehydroshikimate + H2O (R03084, EC 4.2.1.10). Catalysed by 3-dehydroquinate dehydratase II: D174_08670.
4) 3-Dehydroshikimate => Shikimate. Reaction R02413. No gene is listed for this step.
5) Shikimate => Shikimate 3-phosphate. ATP + Shikimate <=> ADP + Shikimate 3-phosphate (R02412, EC 2.7.1.71). Catalysed by shikimate kinase: D174_12835.
6) Shikimate 3-phosphate => 5-O-(1-Carboxyvinyl)-3-phosphoshikimate. Phosphoenolpyruvate + Shikimate 3-phosphate <=> Orthophosphate + 5-O-(1-Carboxyvinyl)-3-phosphoshikimate (R03460, EC 2.5.1.19). Catalysed by 3-phosphoshikimate 1-carboxyvinyltransferase: D174_08580.
7) 5-O-(1-Carboxyvinyl)-3-phosphoshikimate => Chorismate. 5-O-(1-Carboxyvinyl)-3-phosphoshikimate <=> Chorismate + Orthophosphate (R01714, EC 4.2.3.5). Catalysed by chorismate synthase: D174_12830.

Glycolysis, core module involving three-carbon compounds (module M00002, complete in this genome)
1) Glycerone phosphate <=> D-Glyceraldehyde 3-phosphate. D-Glyceraldehyde 3-phosphate <=> Glycerone phosphate (R01015, EC 5.3.1.1). Catalysed by triosephosphate isomerase (TIM): D174_13210.
2) D-Glyceraldehyde 3-phosphate <=> 3-Phospho-D-glyceroyl phosphate. D-Glyceraldehyde 3-phosphate + Orthophosphate + NAD+ <=> 3-Phospho-D-glyceroyl phosphate + NADH + H+ (R01061, EC 1.2.1.12). Catalysed by glyceraldehyde 3-phosphate dehydrogenase (phosphorylating): D174_13200.
3) 3-Phospho-D-glyceroyl phosphate <=> 3-Phospho-D-glycerate. ATP + 3-Phospho-D-glycerate <=> ADP + 3-Phospho-D-glyceroyl phosphate (R01512, EC 2.7.2.3). Catalysed by phosphoglycerate kinase: pgk (D174_13205).
4) 3-Phospho-D-glycerate <=> 2-Phospho-D-glycerate. 2-Phospho-D-glycerate <=> 3-Phospho-D-glycerate (R01518, EC 5.4.2.11). Catalysed by 2,3-bisphosphoglycerate-dependent phosphoglycerate mutase: gpmA (D174_05400).
5) 2-Phospho-D-glycerate <=> Phosphoenolpyruvate. 2-Phospho-D-glycerate <=> Phosphoenolpyruvate + H2O (R00658, EC 4.2.1.11). Catalysed by enolase 1/2/3: D174_21975.
6) Phosphoenolpyruvate => Pyruvate. ATP + Pyruvate <=> ADP + Phosphoenolpyruvate (R00200, EC 2.7.1.40). Catalysed by pyruvate kinase: D174_17625.

Threonine biosynthesis, aspartate => homoserine => threonine (module M00018, complete in this genome)
1) L-Aspartate => 4-Phospho-L-aspartate. Reaction R00480 (D174_25605), as in step 1 of module M00016.
2) 4-Phospho-L-aspartate => L-Aspartate 4-semialdehyde. Reaction R02291 (D174_25600), as in step 2 of module M00016.
3) L-Aspartate 4-semialdehyde => L-Homoserine. L-Homoserine + NAD+ <=> L-Aspartate 4-semialdehyde + NADH + H+ (R01773, EC 1.1.1.3). Catalysed by homoserine dehydrogenase: D174_20270. Alternatively: L-Homoserine + NADP+ <=> L-Aspartate 4-semialdehyde + NADPH + H+ (R01775, EC 1.1.1.3). Catalysed by homoserine dehydrogenase: D174_20270.
4) L-Homoserine => O-Phospho-L-homoserine. ATP + L-Homoserine <=> ADP + O-Phospho-L-homoserine (R01771, EC 2.7.1.39). Catalysed by homoserine kinase: D174_26880.
5) O-Phospho-L-homoserine => L-Threonine. O-Phospho-L-homoserine + H2O <=> L-Threonine + Orthophosphate (R01466, EC 4.2.3.1). Catalysed by threonine synthase: D174_20265.

Ornithine biosynthesis, glutamate => ornithine (module M00028, complete in this genome)
1) L-Glutamate => N-Acetyl-L-glutamate. Acetyl-CoA + L-Glutamate <=> CoA + N-Acetyl-L-glutamate (R00259, EC 2.3.1.1). Catalysed by amino-acid N-acetyltransferase: D174_11775; glutamate N-acetyltransferase / amino-acid N-acetyltransferase: D174_17225; N-acetylglutamate synthase: D174_05010.
2) N-Acetyl-L-glutamate => N-Acetyl-L-glutamate 5-phosphate. ATP + N-Acetyl-L-glutamate <=> ADP + N-Acetyl-L-glutamate 5-phosphate (R02649, EC 2.7.2.8). Catalysed by acetylglutamate kinase: D174_17220.
3) N-Acetyl-L-glutamate 5-phosphate => N-Acetyl-L-glutamate 5-semialdehyde. N-Acetyl-L-glutamate 5-semialdehyde + Orthophosphate + NADP+ <=> N-Acetyl-L-glutamate 5-phosphate + NADPH + H+ (R03443, EC 1.2.1.38). Catalysed by N-acetyl-gamma-glutamyl-phosphate reductase: D174_17230.
4) N-Acetyl-L-glutamate 5-semialdehyde => N-Acetylornithine. N-Acetylornithine + 2-Oxoglutarate <=> N-Acetyl-L-glutamate 5-semialdehyde + L-Glutamate (R02283, EC 2.6.1.11). Catalysed by acetylornithine/N-succinyldiaminopimelate aminotransferase: D174_17215.
5) N-Acetylornithine => L-Ornithine. N-Acetylornithine + L-Glutamate <=> L-Ornithine + N-Acetyl-L-glutamate (R02282, EC 2.3.1.35). Catalysed by glutamate N-acetyltransferase / amino-acid N-acetyltransferase: D174_17225.

Pentose phosphate pathway, non-oxidative phase, fructose-6P => ribose-5P (module M00007, complete in this genome)
1) D-Fructose 6-phosphate + D-Glyceraldehyde 3-phosphate <=> D-Erythrose 4-phosphate + D-Xylulose 5-phosphate (R01067, EC 2.2.1.1). Catalysed by transketolase: D174_03515, D174_03520, D174_13265.
2) D-Erythrose 4-phosphate + D-Fructose 6-phosphate <=> Sedoheptulose 7-phosphate + D-Glyceraldehyde 3-phosphate. Sedoheptulose 7-phosphate + D-Glyceraldehyde 3-phosphate <=> D-Erythrose 4-phosphate + D-Fructose 6-phosphate (R08575, EC 2.2.1.2). Catalysed by transaldolase: D174_13260.
3) Sedoheptulose 7-phosphate + D-Glyceraldehyde 3-phosphate <=> D-Ribose 5-phosphate + D-Xylulose 5-phosphate (R01641, EC 2.2.1.1). Catalysed by transketolase: D174_03515, D174_03520, D174_13265.
4) D-Xylulose 5-phosphate <=> D-Ribulose 5-phosphate. D-Ribulose 5-phosphate <=> D-Xylulose 5-phosphate (R01529, EC 5.1.3.1). Catalysed by ribulose-phosphate 3-epimerase: D174_13030.
5) D-Ribulose 5-phosphate <=> D-Ribose 5-phosphate. D-Ribose 5-phosphate <=> D-Ribulose 5-phosphate (R01056, EC 5.3.1.6). Catalysed by ribose 5-phosphate isomerase B: D174_03545, D174_19515.

Serine biosynthesis, glycerate-3P => serine (module M00020, complete in this genome)
1) 3-Phospho-D-glycerate <=> 3-Phosphonooxypyruvate. 3-Phospho-D-glycerate + NAD+ <=> 3-Phosphonooxypyruvate + NADH + H+ (R01513, EC 1.1.1.95). Catalysed by D-3-phosphoglycerate dehydrogenase / 2-oxoglutarate reductase: D174_10635.
2) 3-Phosphonooxypyruvate <=> O-Phospho-L-serine. O-Phospho-L-serine + 2-Oxoglutarate <=> 3-Phosphonooxypyruvate + L-Glutamate (R04173, EC 2.6.1.52). Catalysed by phosphoserine aminotransferase: D174_23125.
3) O-Phospho-L-serine => L-Serine. O-Phospho-L-serine + H2O <=> L-Serine + Orthophosphate (R00582, EC 3.1.3.3). Catalysed by phosphoserine phosphatase: D174_10390.

Citrate cycle, first carbon oxidation, oxaloacetate => 2-oxoglutarate (module M00010, complete in this genome)
1) Oxaloacetate + Acetyl-CoA => Citrate. Citrate + CoA <=> Acetyl-CoA + H2O + Oxaloacetate (R00351, EC 2.3.3.1, 2.3.3.5). Catalysed by citrate synthase: D174_23070, D174_23090; 2-methylcitrate synthase: D174_03925.
2) Citrate => Isocitrate. Citrate <=> cis-Aconitate + H2O (R01325, EC 4.2.1.3). Catalysed by aconitate hydratase A / 2-methylisocitrate dehydratase: acnA (D174_13435). Then: Isocitrate <=> cis-Aconitate + H2O (R01900, EC 4.2.1.3). Catalysed by aconitate hydratase A / 2-methylisocitrate dehydratase: acnA. Alternatively: Citrate <=> Isocitrate (R01324, EC 4.2.1.3). Catalysed by aconitate hydratase A / 2-methylisocitrate dehydratase: acnA.
3) Isocitrate => 2-Oxoglutarate. Isocitrate + NADP+ <=> Oxalosuccinate + NADPH + H+ (R01899, EC 1.1.1.42). Catalysed by isocitrate dehydrogenase: D174_07855. Then: Oxalosuccinate <=> 2-Oxoglutarate + CO2 (R00268, EC 1.1.1.42). Catalysed by isocitrate dehydrogenase: D174_07855. Alternatively: Isocitrate + NADP+ <=> 2-Oxoglutarate + CO2 + NADPH + H+ (R00267, EC 1.1.1.42). Catalysed by isocitrate dehydrogenase: D174_07855.

Proline biosynthesis, glutamate => proline (module M00015, complete in this genome)
1) L-Glutamate => L-Glutamyl 5-phosphate. ATP + L-Glutamate <=> ADP + L-Glutamyl 5-phosphate (R00239, EC 2.7.2.11). Catalysed by glutamate 5-kinase: D174_19145.
2) L-Glutamyl 5-phosphate => L-Glutamate 5-semialdehyde. L-Glutamate 5-semialdehyde + Orthophosphate + NADP+ <=> L-Glutamyl 5-phosphate + NADPH + H+ (R03313, EC 1.2.1.41). Catalysed by glutamate-5-semialdehyde dehydrogenase: proA (D174_19100).
3) L-Glutamate 5-semialdehyde => (S)-1-Pyrroline-5-carboxylate. L-Glutamate 5-semialdehyde <=> (S)-1-Pyrroline-5-carboxylate + H2O (R03314). Non-enzymatic.
4) (S)-1-Pyrroline-5-carboxylate => L-Proline. L-Proline + NADP+ <=> (S)-1-Pyrroline-5-carboxylate + NADPH + H+ (R01251, EC 1.5.1.2). Catalysed by pyrroline-5-carboxylate reductase: D174_05440.

Arginine biosynthesis, ornithine => arginine (module M00844, complete in this genome)
1) Carbamoyl phosphate + L-Ornithine => L-Citrulline. Carbamoyl phosphate + L-Ornithine <=> Orthophosphate + L-Citrulline (R01398, EC 2.1.3.3). Catalysed by ornithine carbamoyltransferase: D174_17210.
2) L-Citrulline + L-Aspartate => N-(L-Arginino)succinate. ATP + L-Citrulline + L-Aspartate <=> AMP + Diphosphate + N-(L-Arginino)succinate (R01954, EC 6.3.4.5). Catalysed by argininosuccinate synthase: D174_17200.
3) N-(L-Arginino)succinate => L-Arginine + Fumarate. N-(L-Arginino)succinate <=> Fumarate + L-Arginine (R01086, EC 4.3.2.1). Catalysed by argininosuccinate lyase: D174_17195.

Cysteine biosynthesis, homocysteine + serine => cysteine (module M00338, complete in this genome)
1) L-Serine + L-Homocysteine => L-Cystathionine. L-Serine + L-Homocysteine <=> L-Cystathionine + H2O (R01290, EC 4.2.1.22). Catalysed by cystathionine beta-synthase: D174_21570.
2) L-Cystathionine => L-Cysteine. L-Cystathionine + H2O <=> L-Cysteine + Ammonia + 2-Oxobutanoate (R01001, EC 4.4.1.1). Catalysed by cystathionine gamma-lyase: D174_10735.

Methionine biosynthesis, aspartate => homoserine => methionine (module M00017, partly present)
1) L-Aspartate => 4-Phospho-L-aspartate. Reaction R00480 (D174_25605), as in step 1 of module M00016.
2) 4-Phospho-L-aspartate => L-Aspartate 4-semialdehyde. Reaction R02291 (D174_25600), as in step 2 of module M00016.
3) L-Aspartate 4-semialdehyde => L-Homoserine. Reaction R01773 (D174_20270), as in step 3 of module M00018. Alternatively: Reaction R01775 (D174_20270), as in step 3 of module M00018.
4) L-Homoserine => O-Succinyl-L-homoserine. Succinyl-CoA + L-Homoserine <=> CoA + O-Succinyl-L-homoserine (R01777, EC 2.3.1.46). Catalysed by homoserine O-acetyltransferase/O-succinyltransferase: D174_07845, D174_24255.
5) O-Succinyl-L-homoserine => L-Cystathionine. O-Succinyl-L-homoserine + L-Cysteine <=> L-Cystathionine + Succinate (R03260, EC 2.5.1.48). Catalysed by cystathionine gamma-synthase: D174_21550.
6) From the product of step 3: L-Homoserine => O-Phospho-L-homoserine. Reaction R01771 (D174_26880), as in step 4 of module M00018.
7) O-Phospho-L-homoserine => L-Cystathionine. Reaction R13363. No gene is listed for this step.
8) L-Cystathionine => L-Homocysteine. Reaction R01286. No gene is listed for this step.
9) L-Homocysteine => L-Methionine. 5-Methyltetrahydrofolate + L-Homocysteine <=> Tetrahydrofolate + L-Methionine (R00946, EC 2.1.1.13). Catalysed by 5-methyltetrahydrofolate--homocysteine methyltransferase: D174_14125. Alternatively: 5-Methyltetrahydropteroyltri-L-glutamate + L-Homocysteine <=> Tetrahydropteroyltri-L-glutamate + L-Methionine (R04405, EC 2.1.1.14). Catalysed by 5-methyltetrahydropteroyltriglutamate--homocysteine methyltransferase: D174_03945.

Tryptophan biosynthesis, chorismate => tryptophan (module M00023, partly present)
1) Chorismate => Anthranilate. Chorismate + Ammonia <=> Anthranilate + Pyruvate + H2O (R00985, EC 4.1.3.27). Catalysed by anthranilate synthase component I: D174_13975. Alternatively: Chorismate + L-Glutamine <=> Anthranilate + Pyruvate + L-Glutamate (R00986, EC 4.1.3.27). Catalysed by anthranilate synthase component I: D174_13975.
2) Anthranilate => N-(5-Phospho-D-ribosyl)anthranilate. Reaction R01073. No gene is listed for this step.
3) N-(5-Phospho-D-ribosyl)anthranilate <=> 1-(2-Carboxyphenylamino)-1-deoxy-D-ribulose 5-phosphate (R03509, EC 5.3.1.24). Catalysed by phosphoribosyl isomerase A: D174_13925.
4) 1-(2-Carboxyphenylamino)-1-deoxy-D-ribulose 5-phosphate => Indoleglycerol phosphate. 1-(2-Carboxyphenylamino)-1-deoxy-D-ribulose 5-phosphate <=> Indoleglycerol phosphate + CO2 + H2O (R03508, EC 4.1.1.48). Catalysed by indole-3-glycerol phosphate synthase: D174_13985.
5) Indoleglycerol phosphate => L-Tryptophan. L-Serine + Indoleglycerol phosphate <=> L-Tryptophan + D-Glyceraldehyde 3-phosphate + H2O (R02722, EC 4.2.1.20). Catalysed by tryptophan synthase alpha chain: D174_13995; tryptophan synthase beta chain: D174_13990.

Phenylalanine biosynthesis, chorismate => phenylpyruvate => phenylalanine (module M00024, partly present)
1) Chorismate <=> Prephenate (R01715, EC 5.4.99.5). Catalysed by chorismate mutase: D174_09890, D174_22545.
2) Prephenate => Phenylpyruvate. Prephenate <=> Phenylpyruvate + H2O + CO2 (R01373, EC 4.2.1.51). Catalysed by prephenate dehydratase: D174_00540.
3) Phenylpyruvate => L-Phenylalanine. L-Phenylalanine + 2-Oxoglutarate <=> Phenylpyruvate + L-Glutamate (R00694, EC 2.6.1.9). Catalysed by histidinol-phosphate aminotransferase: D174_00230, D174_13910, D174_18205.

Tyrosine biosynthesis, chorismate => HPP => tyrosine (module M00025, partly present)
1) Chorismate => Prephenate. Reaction R01715 (D174_09890, D174_22545), as in step 1 of module M00024.
2) Prephenate => 3-(4-Hydroxyphenyl)pyruvate. Prephenate + NAD+ <=> 3-(4-Hydroxyphenyl)pyruvate + CO2 + NADH + H+ (R01728, EC 1.3.1.12). Catalysed by prephenate dehydrogenase: D174_00150.
3) 3-(4-Hydroxyphenyl)pyruvate => L-Tyrosine. L-Tyrosine + 2-Oxoglutarate <=> 3-(4-Hydroxyphenyl)pyruvate + L-Glutamate (R00734, EC 2.6.1.9). Catalysed by histidinol-phosphate aminotransferase: D174_00230, D174_13910, D174_18205.

Isoleucine biosynthesis, pyruvate => 2-oxobutanoate (module M00535, partly present)
1) Pyruvate => (R)-2-Methylmalate. Reaction R07399. No gene is listed for this step.
2) (R)-2-Methylmalate => 2-Methylmaleate. (R)-2-Methylmalate <=> 2-Methylmaleate + H2O (R03896, EC 4.2.1.35). Catalysed by 3-isopropylmalate/(R)-2-methylmalate dehydratase large subunit: D174_10700; 3-isopropylmalate/(R)-2-methylmalate dehydratase small subunit: D174_10705.
3) 2-Methylmaleate => D-erythro-3-Methylmalate. 2-Methylmaleate + H2O <=> D-erythro-3-Methylmalate (R03898, EC 4.2.1.35). Catalysed by 3-isopropylmalate/(R)-2-methylmalate dehydratase large subunit: D174_10700; 3-isopropylmalate/(R)-2-methylmalate dehydratase small subunit: D174_10705.
4) D-erythro-3-Methylmalate => 2-Oxobutanoate. 2-Oxobutanoate + CO2 + NADH + H+ <=> D-erythro-3-Methylmalate + NAD+ (R00994, EC 1.1.1.85). Catalysed by 3-isopropylmalate dehydrogenase: D174_10640.

Formaldehyde assimilation, ribulose monophosphate pathway (module M00345, partly present)
1) D-Ribulose 5-phosphate + Formaldehyde <=> D-arabino-Hex-3-ulose 6-phosphate. Reaction R05338. No gene is listed for this step.
2) D-arabino-Hex-3-ulose 6-phosphate <=> D-Fructose 6-phosphate. Reaction R05339. No gene is listed for this step.
3) D-Fructose 6-phosphate <=> D-Fructose 1,6-bisphosphate. ATP + D-Fructose 6-phosphate <=> ADP + D-Fructose 1,6-bisphosphate (R00756, EC 2.7.1.11). Catalysed by ATP-dependent phosphofructokinase / diphosphate-dependent phosphofructokinase: D174_10580.
4) D-Fructose 1,6-bisphosphate <=> D-Glyceraldehyde 3-phosphate. D-Fructose 1,6-bisphosphate <=> Glycerone phosphate + D-Glyceraldehyde 3-phosphate (R01068, EC 4.1.2.13). Catalysed by fructose-bisphosphate aldolase, class II: D174_04570.

Further reactions
  L-Threonine => 2-Oxobutanoate. L-Threonine <=> 2-Oxobutanoate + Ammonia (R00996, EC 4.3.1.19). Catalysed by threonine dehydratase: D174_01300, D174_13690, D174_15440.
  L-Methionine => S-Adenosyl-L-methionine. Orthophosphate + Diphosphate + S-Adenosyl-L-methionine <=> ATP + L-Methionine + H2O (R00177, EC 2.5.1.6). Catalysed by S-adenosylmethionine synthetase: D174_12980.
  L-Arogenate => L-Phenylalanine. L-Arogenate <=> L-Phenylalanine + H2O + CO2 (R00691, EC 4.2.1.51). Catalysed by prephenate dehydratase: D174_00540.
  O-Acetyl-L-serine + Hydrogen sulfide => L-Cysteine. O-Acetyl-L-serine + Hydrogen sulfide <=> L-Cysteine + Acetate (R00897, EC 2.5.1.47). Catalysed by cysteine synthase: D174_25395.
  D-Ribose 5-phosphate => 5-Phospho-alpha-D-ribose 1-diphosphate. ATP + D-Ribose 5-phosphate <=> AMP + 5-Phospho-alpha-D-ribose 1-diphosphate (R01049, EC 2.7.6.1). Catalysed by ribose-phosphate pyrophosphokinase: D174_22115.
  L-Aspartate 4-semialdehyde => L-2,4-Diaminobutanoate. L-Glutamate + L-Aspartate 4-semialdehyde <=> 2-Oxoglutarate + L-2,4-Diaminobutanoate (R06977, EC 2.6.1.76). Catalysed by diaminobutyrate-2-oxoglutarate transaminase: D174_14280.
  Pyruvate => Oxaloacetate. ATP + Pyruvate + HCO3- <=> ADP + Orthophosphate + Oxaloacetate (R00344, EC 6.4.1.1). Catalysed by pyruvate carboxylase: D174_03930, D174_10880.
  3-Methyl-2-oxobutanoic acid => alpha-Isopropylmalate. alpha-Isopropylmalate + CoA <=> Acetyl-CoA + 3-Methyl-2-oxobutanoic acid + H2O (R01213, EC 2.3.3.13). Catalysed by 2-isopropylmalate synthase: D174_13965, D174_25680.
  alpha-Isopropylmalate => (2R,3S)-3-Isopropylmalate. (2R,3S)-3-Isopropylmalate <=> alpha-Isopropylmalate (R10170, EC 4.2.1.33). Catalysed by 3-isopropylmalate/(R)-2-methylmalate dehydratase large subunit: D174_10700; 3-isopropylmalate/(R)-2-methylmalate dehydratase small subunit: D174_10705.
  (2R,3S)-3-Isopropylmalate => 4-Methyl-2-oxopentanoate. (2R,3S)-3-Isopropylmalate + NAD+ <=> 4-Methyl-2-oxopentanoate + CO2 + NADH + H+ (R10052, EC 1.1.1.85). Catalysed by 3-isopropylmalate dehydrogenase: D174_10640.
  L-Aspartate => L-Asparagine. ATP + L-Aspartate + L-Glutamine + H2O <=> AMP + Diphosphate + L-Asparagine + L-Glutamate (R00578, EC 6.3.5.4). Catalysed by asparagine synthase (glutamine-hydrolysing): D174_11040, D174_17985.
  L-Glutamate => L-Glutamine. ATP + L-Glutamate + Ammonia <=> ADP + Orthophosphate + L-Glutamine (R00253, EC 6.3.1.2). Catalysed by glutamine synthetase: D174_11345, D174_15455, D174_18105, D174_18135, D174_19325, D174_25615.
  L-Glutamine => L-Glutamate. 2 L-Glutamate + NADP+ <=> L-Glutamine + 2-Oxoglutarate + NADPH + H+ (R00114, EC 1.4.1.13). Catalysed by glutamate synthase (NADPH) large chain: D174_00675, D174_10195, D174_17635; glutamate synthase (NADPH) small chain: gltD (D174_00670), gltD (D174_17630).
  L-Threonine <=> Glycine. L-Threonine <=> Glycine + Acetaldehyde (R00751, EC 4.1.2.48). Catalysed by threonine aldolase: D174_25775.
  Glycine <=> L-Serine. 5,10-Methylenetetrahydrofolate + Glycine + H2O <=> Tetrahydrofolate + L-Serine (R00945, EC 2.1.2.1). Catalysed by glycine hydroxymethyltransferase: D174_21480.
  L-Serine => Pyruvate. L-Serine <=> Pyruvate + Ammonia (R00220, EC 4.3.1.19). Catalysed by threonine dehydratase: D174_01300, D174_13690, D174_15440.
  2-Oxoglutarate <=> L-Glutamate. L-Alanine + 2-Oxoglutarate <=> Pyruvate + L-Glutamate (R00258, EC 2.6.1.2). Catalysed by alanine-synthesizing transaminase: D174_04330.
  (S)-1-Pyrroline-5-carboxylate => L-Proline. L-Proline + NAD+ <=> (S)-1-Pyrroline-5-carboxylate + NADH + H+ (R01248, EC 1.5.1.2). Catalysed by pyrroline-5-carboxylate reductase: D174_05440.
  O-Phospho-L-serine => L-Cysteine. O-Phospho-L-serine + Hydrogen sulfide <=> L-Cysteine + Orthophosphate (R07274, EC 2.5.1.47). Catalysed by cysteine synthase: D174_25395.
  L-Histidinol => L-Histidine. L-Histidinol + 2 NAD+ + H2O <=> L-Histidine + 2 NADH + 2 H+ (R01158, EC 1.1.1.23). Catalysed by histidinol dehydrogenase: D174_13905.
  L-Leucine <=> 4-Methyl-2-oxopentanoate. L-Leucine + 2-Oxoglutarate <=> 4-Methyl-2-oxopentanoate + L-Glutamate (R01090, EC 2.6.1.42). Catalysed by branched-chain amino acid aminotransferase: D174_04695, D174_18040.

Modules complete in this genome
  Valine/isoleucine biosynthesis, pyruvate => valine / 2-oxobutanoate => isoleucine (M00019)
  Serine biosynthesis, glycerate-3P => serine (M00020)
  Shikimate pathway, phosphoenolpyruvate + erythrose-4P => chorismate (M00022)
  Histidine biosynthesis, PRPP => histidine (M00026)
  Ornithine biosynthesis, glutamate => ornithine (M00028)
  Ectoine biosynthesis, aspartate => ectoine (M00033)
  Cysteine biosynthesis, homocysteine + serine => cysteine (M00338)
  Citrate cycle, first carbon oxidation, oxaloacetate => 2-oxoglutarate (M00010)
  Glycolysis, core module involving three-carbon compounds (M00002)
  PRPP biosynthesis, ribose-5P => PRPP (M00005)
  Pentose phosphate pathway, non-oxidative phase, fructose-6P => ribose-5P (M00007)
  Proline biosynthesis, glutamate => proline (M00015)
  Lysine biosynthesis, succinyl-DAP pathway, aspartate => lysine (M00016)
  Threonine biosynthesis, aspartate => homoserine => threonine (M00018)
  Isoleucine biosynthesis, threonine => 2-oxobutanoate => isoleucine (M00570)
  Leucine biosynthesis, 2-oxoisovalerate => 2-oxoisocaproate (M00432)
  Arginine biosynthesis, ornithine => arginine (M00844)
